purine nucleobases degradation II (anaerobic) in an organism or community that the file does not name
Subsystem of L_lactis_310 (DriesClose/Validation-PaRMMoSaHN), a genome-scale metabolic model of an organism or community that the file does not name. It holds 10 reactions and 7 genes.

reaction | equation | compartment | EC | gene rule | PMID
acetyl-CoA:phosphate acetyltransferase | Phosphate + Acetyl-CoA <-> CoA + Acetylphosphate | cytosol | 2.3.1.8 | MAHDIM_09350 | -
ATP:acetate phosphotransferase | ATP + Acetate <-> ADP + Acetylphosphate | cytosol | 2.7.2.1 | MAHDIM_11590 or MAHDIM_11595 | -
5,10-methylenetetrahydrofolate:NADP+ oxidoreductase | NADP + 5-10-Methylenetetrahydrofolate <-> NADPH + 5-10-Methenyltetrahydrofolate | cytosol | 1.5.1.5 | MAHDIM_05015 | -
5,10-Methenyltetrahydrofolate 5-hydrolase(decyclizing) | H2O + 5-10-Methenyltetrahydrofolate <-> H+ + 10-Formyltetrahydrofolate | cytosol | 3.5.4.9 | MAHDIM_05015 | -
pyruvate ferredoxin oxidoreductase | H+ + CO2 + Acetyl-CoA + 2 Reducedferredoxin <-> Pyruvate + CoA + 2 Oxidizedferredoxin | cytosol | 1.2.7.1 | - | -
L-serine ammonia-lyase | L-Serine -> Pyruvate + NH3 | cytosol | 4.3.1.19, 4.2.1.16 | MAHDIM_04865 and MAHDIM_04870 | -
L-Serine hydro-lyase (deaminating) | L-Serine <-> H2O + Dehydroalanine | cytosol | 4.3.1.17, 4.2.1.13 | MAHDIM_04865 and MAHDIM_04870 | -
2-Aminoacrylate aminohydrolase | H2O + Dehydroalanine -> Pyruvate + NH3 | cytosol | 4.3.1.17, 4.2.1.13 | MAHDIM_04865 and MAHDIM_04870 | -
5,10-Methylenetetrahydrofolate:glycine hydroxymethyltransferase | H2O + Glycine + 5-10-Methylenetetrahydrofolate <-> L-Serine + Tetrahydrofolate | cytosol | 2.1.2.1 | MAHDIM_03505 | -
5,10-methylenetetrahydromethanopterin:glycine hydroxymethyltransferase | L-Serine + H4MPT -> H2O + Glycine + 5,10-Methylenetetrahydromethanopterin | cytosol | 2.1.2.1 | MAHDIM_03505 | -

Genes: MAHDIM_04865, MAHDIM_04870, MAHDIM_09350, MAHDIM_11590, MAHDIM_11595, MAHDIM_03505, MAHDIM_05015